One subsystem of AGORA2 Lactobacillus reuteri 100 23, a genome-scale metabolic model of Lactobacillus reuteri 100 23, version 2.01: 165 reactions and 52 genes (part 2 of 2).
Reactions are grouped by the subsystem they have in other AGORA2 strains.

83. isotetradecanoyl-phosphatidate cytidylyltransferase, EC 2.7.7.41
   CTP + H+ + 1,2-diisotetradecanoyl-sn-glycerol 3-phosphate (12-methyl-tridecanoyl, iso-C14) => CDP-1,2-diisotetradecanoylglycerol (12-methyl-tridecanoyl, iso-C14) + Diphosphate  (cytoplasm)
   Genes: WP_003665791.1 or LREU23DRAFT_RS07410
   MetaNetX MNXR80503

84. isotetradecanoyl-CDPdiacylglycerolsn-glycerol-3-phosphate 3-phosphatidyltransferase, EC 2.7.8.5
   CDP-1,2-diisotetradecanoylglycerol (12-methyl-tridecanoyl, iso-C14) + Glycerol 3-phosphate => CMP + H+ + Phosphatidylglycerophosphate (12-methyltridecanoyl, iso-C14)  (cytoplasm)
   Genes: WP_003666663.1 or LREU23DRAFT_RS10295
   MetaNetX MNXR28718

85. isotetradecanoyl-Phosphatidylglycerophosphate phosphohydrolase, EC 3.1.3.27
   H2O + Phosphatidylglycerophosphate (12-methyltridecanoyl, iso-C14) => Phosphatidylglycerol (12-methyltridecanoyl, iso-C14) + phosphate  (cytoplasm)
   Genes: WP_003665266.1 or LREU23DRAFT_RS06390
   MetaNetX MNXR28724

86. isopentadecanoyl-glycerol-3-phosphate O-acyltransferase, EC 2.3.1.15
   Glycerol 3-phosphate + H+ + fa3coa,Iso-C15:0 CoA Isopentadecanoyl-CoA => 1-isopentadecanoyl-sn-glycerol 3-phosphate (13-methyl-tetradecanoyl, iso-C15) + CoA  (cytoplasm)
   Genes: WP_003666074.1 or (LREU23DRAFT_RS01070 and LREU23DRAFT_RS08380)
   MetaNetX MNXR28665

87. isopentadecanoyl-1-acylglycerol-3-phosphate O-acyltransferase, EC 2.3.1.51
   1-isopentadecanoyl-sn-glycerol 3-phosphate (13-methyl-tetradecanoyl, iso-C15) + fa3coa,Iso-C15:0 CoA Isopentadecanoyl-CoA => CoA + H+ + 1,2-diisopentadecanoyl-sn-glycerol 3-phosphate (13-methyl-tetradecanoyl, iso-C15)  (cytoplasm)
   Genes: LREU23DRAFT_RS11005 or WP_003666856.1
   MetaNetX MNXR28674

88. isopentadecanoyl-phosphatidate cytidylyltransferase, EC 2.7.7.41
   CTP + H+ + 1,2-diisopentadecanoyl-sn-glycerol 3-phosphate (13-methyl-tetradecanoyl, iso-C15) => CDP-1,2-diisopentadecanoylglycerol (13-methyl-tetradecanoyl, iso-C15) + Diphosphate  (cytoplasm)
   Genes: WP_003665791.1 or LREU23DRAFT_RS07410
   MetaNetX MNXR80504

89. isopentadecanoyl-CDPdiacylglycerolsn-glycerol-3-phosphate 3-phosphatidyltransferase, EC 2.7.8.5
   CDP-1,2-diisopentadecanoylglycerol (13-methyl-tetradecanoyl, iso-C15) + Glycerol 3-phosphate => CMP + H+ + Phosphatidylglycerophosphate (13-methyltetradecanoyl, iso-C15)  (cytoplasm)
   Genes: LREU23DRAFT_RS10295 or WP_003666663.1
   MetaNetX MNXR28719

90. isopentadecanoyl-Phosphatidylglycerophosphate phosphohydrolase, EC 3.1.3.27
   H2O + Phosphatidylglycerophosphate (13-methyltetradecanoyl, iso-C15) => Phosphatidylglycerol (13-methyltetradecanoyl, iso-C15) + phosphate  (cytoplasm)
   Genes: WP_003665266.1 or LREU23DRAFT_RS06390
   MetaNetX MNXR28725

91. isohexadecanoyl-glycerol-3-phosphate O-acyltransferase, EC 2.3.1.15
   Glycerol 3-phosphate + H+ + fa6coa,Iso-C16:0 CoA Isohexadecanoyl-CoA => 1-isohexadecanoyl-sn-glycerol 3-phosphate (14-methyl-pentadecanoyl, iso-C16) + CoA  (cytoplasm)
   Genes: WP_003666074.1 or (LREU23DRAFT_RS01070 and LREU23DRAFT_RS08380)
   MetaNetX MNXR28667

92. isohexadecanoyl-1-acylglycerol-3-phosphate O-acyltransferase, EC 2.3.1.51
   1-isohexadecanoyl-sn-glycerol 3-phosphate (14-methyl-pentadecanoyl, iso-C16) + fa6coa,Iso-C16:0 CoA Isohexadecanoyl-CoA => CoA + H+ + 1,2-diisohexadecanoyl-sn-glycerol 3-phosphate (14-methyl-pentadecanoyl, iso-C16)  (cytoplasm)
   Genes: WP_003666856.1 or LREU23DRAFT_RS11005
   MetaNetX MNXR28676

93. isohexadecanoyl-phosphatidate cytidylyltransferase, EC 2.7.7.41
   CTP + H+ + 1,2-diisohexadecanoyl-sn-glycerol 3-phosphate (14-methyl-pentadecanoyl, iso-C16) => CDP-1,2-diisohexadecanoylglycerol (14-methyl-pentadecanoyl, iso-C16) + Diphosphate  (cytoplasm)
   Genes: LREU23DRAFT_RS07410 or WP_003665791.1
   MetaNetX MNXR80506

94. isohexadecanoyl-CDPdiacylglycerolsn-glycerol-3-phosphate 3-phosphatidyltransferase, EC 2.7.8.5
   CDP-1,2-diisohexadecanoylglycerol (14-methyl-pentadecanoyl, iso-C16) + Glycerol 3-phosphate => CMP + H+ + Phosphatidylglycerophosphate (14-methylpentadecanoyl, iso-C16)  (cytoplasm)
   Genes: WP_003666663.1 or LREU23DRAFT_RS10295
   MetaNetX MNXR28721

95. isohexadecanoyl-Phosphatidylglycerophosphate phosphohydrolase, EC 3.1.3.27
   H2O + Phosphatidylglycerophosphate (14-methylpentadecanoyl, iso-C16) => Phosphatidylglycerol (14-methylpentadecanoyl, iso-C16) + phosphate  (cytoplasm)
   Genes: WP_003665266.1 or LREU23DRAFT_RS06390
   MetaNetX MNXR28727

96. isoheptadecanoyl-glycerol-3-phosphate O-acyltransferase, EC 2.3.1.15
   Glycerol 3-phosphate + fa11coa, Iso-C17:0 CoA Isoheptadecanoyl-CoA => 1-isoheptadecanoyl-sn-glycerol 3-phosphate (15-methyl-hexadecanoyl, iso-C17) + CoA  (cytoplasm)
   Genes: WP_003666074.1 or (LREU23DRAFT_RS01070 and LREU23DRAFT_RS08380)
   MetaNetX MNXR28662

97. glycerol-3-phosphate cytidylyltransferase, EC 2.7.7.39
   CTP + Glycerol 3-phosphate + H+ => CDPglycerol + Diphosphate  (cytoplasm)
   MetaNetX MNXR99874

98. Glycerol-3-Phosphate Dehydrogenase (NAD), EC 1.1.1.94
   Glycerol 3-phosphate + NAD+ <=> Dihydroxyacetone phosphate + H+ + NADH  (cytoplasm)
   Genes: LREU23DRAFT_RS09465 or LREU23DRAFT_RS09465
   MetaNetX MNXR2438

99. Alkaline Phosphatase, EC 3.1.3.1
   Dihydroxyacetone phosphate + H2O => glycerone + phosphate  (cytoplasm)
   Genes: WP_003664958.1 or WP_003665059.1 or LREU23DRAFT_RS04670
   MetaNetX MNXR662

100. Acyl-CoA:glycerone-phosphate O-acyltransferase
   Acyl coenzyme A + Dihydroxyacetone phosphate <=> 1-acylglycerone 3-phosphate(2-) + CoA + H+  (cytoplasm)
   Genes: LREU23DRAFT_RS04765 or WP_003664984.1

101. glycerol-3-phosphate dehydrogenase (NADP), EC 1.1.1.94
   Glycerol 3-phosphate + NADP+ => Dihydroxyacetone phosphate + H+ + NADPH  (cytoplasm)
   Genes: LREU23DRAFT_RS09465 or LREU23DRAFT_RS09465
   Rhea 11099; KEGG R00844; MetaNetX MNXR99877

102. Glycerophosphodiester glycerophosphohydrolase
   Glycerophosphodiester + H2O <=> Glycerol 3-phosphate + H+ + alcohol  (cytoplasm)
   Genes: WP_003665340.1

103. isoheptadecanoyl-CDPdiacylglycerol-serine O-phosphatidyltransferase, EC 2.7.8.8
   CDP-1,2-diisoheptadecanoylglycerol (15-methyl-hexadecanoyl, iso-C17) + L-serine => CMP + H+ + Phosphatidylserine (15-methyl-hexadecanoyl, iso-C17)  (cytoplasm)
   MetaNetX MNXR28683

104. isoheptadecanoyl-phosphatidylserine decarboxylase, EC 4.1.1.65
   H+ + Phosphatidylserine (15-methyl-hexadecanoyl, iso-C17) => CO2 + Phosphatidylethanolamine (15-methyl-hexadecanoyl, iso-C17)  (cytoplasm)
   MetaNetX MNXR28689

105. N-Acyl-L-amino-acid amidohydrolase
   N-Acyl-L-amino acid + H2O <=> R total + H+ + L-2-Amino acid  (cytoplasm)
   Genes: WP_003665499.1

106. apolipoprotein N acyl transferase, EC 2.3.1.-
   Acetyl-CoA + H2O + 2,3,4,5-Tetrahydrodipicolinate <=> N Acetyl L 2 amino 6 oxopimelate + CoA  (cytoplasm)
   Genes: 349123.6.1510.peg or 349123.6.2103.peg or 349123.6.327.peg
   MetaNetX MNXR7835

107. CTP:D-fructose-6-phosphate 1-phosphotransferase
   CTP + D-Fructose 6-phosphate <=> CDP + D-Fructose 1,6-bisphosphate + H+  (cytoplasm)
   Genes: LREU23DRAFT_RS03455 or LREU23DRAFT_RS07975 or LREU23DRAFT_RS02050

108. diacylglycerol kinase (n-C12:0), EC 2.7.1.107
   1,2-Diacyl-sn-glycerol (didodecanoyl, n-C12:0) + ATP => ADP + H+ + 1,2-didodecanoyl-sn-glycerol 3-phosphate  (cytoplasm)
   Genes: WP_003666061.1 or LREU23DRAFT_RS07675 or WP_003666802.1 or WP_035170417.1
   MetaNetX MNXR94179

109. diacylglycerol kinase (n-C14:0), EC 2.7.1.107
   1,2-Diacyl-sn-glycerol (ditetradecanoyl, n-C14:0) + ATP => ADP + H+ + 1,2-ditetradecanoyl-sn-glycerol 3-phosphate  (cytoplasm)
   Genes: WP_003666061.1 or WP_035170417.1 or WP_003666802.1 or LREU23DRAFT_RS07675
   MetaNetX MNXR94180

110. diacylglycerol kinase (n-C14:1), EC 2.7.1.107
   1,2-Diacyl-sn-glycerol (ditetradec-7-enoyl, n-C14:1) + ATP => ADP + H+ + 1,2-ditetradec-7-enoyl-sn-glycerol 3-phosphate  (cytoplasm)
   Genes: WP_003666802.1 or WP_035170417.1 or LREU23DRAFT_RS07675 or WP_003666061.1
   MetaNetX MNXR94181

111. diacylglycerol kinase (n-C16:0), EC 2.7.1.107
   1,2-Diacyl-sn-glycerol (dihexadecanoyl, n-C16:0) + ATP => ADP + H+ + 1,2-dihexadecanoyl-sn-glycerol 3-phosphate  (cytoplasm)
   Genes: WP_003666802.1 or WP_035170417.1 or LREU23DRAFT_RS07675 or WP_003666061.1
   MetaNetX MNXR82117

112. diacylglycerol kinase (n-C16:1), EC 2.7.1.107
   1,2-Diacyl-sn-glycerol (dihexadec-9-enoyl, n-C16:1) + ATP => ADP + H+ + 1,2-dihexadec-9-enoyl-sn-glycerol 3-phosphate  (cytoplasm)
   Genes: WP_003666061.1 or LREU23DRAFT_RS07675 or WP_035170417.1 or WP_003666802.1
   MetaNetX MNXR94182

113. diacylglycerol kinase (n-C18:0), EC 2.7.1.107
   1,2-Diacyl-sn-glycerol (dioctadecanoyl, n-C18:0) + ATP => ADP + H+ + 1,2-dioctadecanoyl-sn-glycerol 3-phosphate  (cytoplasm)
   Genes: WP_003666061.1 or LREU23DRAFT_RS07675 or WP_035170417.1 or WP_003666802.1
   MetaNetX MNXR94183

114. diacylglycerol kinase (n-C18:1), EC 2.7.1.107
   1,2-Diacyl-sn-glycerol (dioctadec-11-enoyl, n-C18:1) + ATP => ADP + H+ + 1,2-dioctadec-11-enoyl-sn-glycerol 3-phosphate  (cytoplasm)
   Genes: WP_003666061.1 or WP_035170417.1 or WP_003666802.1 or LREU23DRAFT_RS07675
   MetaNetX MNXR94184

115. Ethanolamine-Phosphate Cytidylyltransferase, EC 2.7.7.14
   (2-Aminoethyl)phosphonate + CTP + H+ => CMP-2-aminoethylphosphonate + Diphosphate  (cytoplasm)
   Genes: LREU23DRAFT_RS01750

116. Glycerol 1,2-cyclic phosphate 2-glycerophosphohydrolase
   Glycerol 1,2-cyclic phosphate + H2O <=> DL-Glyceryl 1-phosphate  (cytoplasm)
   Genes: WP_003665340.1

117. Glycerophosphodiester Phosphodiesterase (Glycerophosphocholine), EC 3.1.4.2, 3.1.4.46
   sn-Glycero-3-phosphocholine + H2O => Choline + Glycerol 3-phosphate + H+  (cytoplasm)
   Genes: LREU23DRAFT_RS05915 or WP_003665340.1
   Rhea 16064; KEGG R01030; MetaNetX MNXR100410

118. Choline dehydrogenase (NADP)
   Choline + NADP+ <=> betaine aldehyde + H+ + NADPH  (cytoplasm)
   Genes: LREU23DRAFT_RS09215 or WP_003664889.1 or WP_003665087.1 or WP_003664648.1 or LREU23DRAFT_RS04030 or LREU23DRAFT_RS03420 or LREU23DRAFT_RS03640

119. Choline Kinase, EC 2.7.1.32
   ATP + Choline => ADP + choline phosphate(1-) + H+  (cytoplasm)
   Genes: WP_003666185.1 or LREU23DRAFT_RS08725
   Rhea 12840; KEGG R01021; MetaNetX MNXR96702

120. anteisoheptadecanoyl-Diacylglycerol kinase, EC 2.7.1.107
   1,2-Dianteisoheptadecanoyl-sn-glycerol + ATP => ADP + H+ + 1,2-dianteisoheptadecanoyl-sn-glycerol 3-phosphate (14-methyl-hexadecanoyl, anteiso-C17)  (cytoplasm)
   Genes: LREU23DRAFT_RS07675 or WP_003666802.1 or WP_035170417.1 or WP_003666061.1
   MetaNetX MNXR28711

121. anteisopentadecanoyl-Diacylglycerol kinase, EC 2.7.1.107
   1,2-Dianteisopentadecanoyl-sn-glycerol + ATP => ADP + H+ + 1,2-dianteisopentadecanoyl-sn-glycerol 3-phosphate (12-methyl-tetradecanoyl, anteiso-C15)  (cytoplasm)
   Genes: WP_003666061.1 or WP_035170417.1 or WP_003666802.1 or LREU23DRAFT_RS07675
   MetaNetX MNXR28714

122. isoheptadecanoyl-Diacylglycerol kinase, EC 2.7.1.107
   1,2-Diisoheptadecanoyl-sn-glycerol + ATP => ADP + H+ + 1,2-diisoheptadecanoyl-sn-glycerol 3-phosphate (15-methyl-hexadecanoyl, iso-C17)  (cytoplasm)
   Genes: WP_003666061.1 or WP_003666802.1 or WP_035170417.1 or LREU23DRAFT_RS07675
   MetaNetX MNXR28710

123. isohexadecanoyl-Diacylglycerol kinase, EC 2.7.1.107
   1,2-Diisohexadecanoyl-sn-glycerol + ATP => ADP + H+ + 1,2-diisohexadecanoyl-sn-glycerol 3-phosphate (14-methyl-pentadecanoyl, iso-C16)  (cytoplasm)
   Genes: WP_003666061.1 or WP_035170417.1 or WP_003666802.1 or LREU23DRAFT_RS07675
   MetaNetX MNXR28715

124. isopentadecanoyl-Diacylglycerol kinase, EC 2.7.1.107
   1,2-Diisopentadecanoyl-sn-glycerol + ATP => ADP + H+ + 1,2-diisopentadecanoyl-sn-glycerol 3-phosphate (13-methyl-tetradecanoyl, iso-C15)  (cytoplasm)
   Genes: WP_035170417.1 or WP_003666802.1 or LREU23DRAFT_RS07675 or WP_003666061.1
   MetaNetX MNXR28713

125. isotetradecanoyl-Diacylglycerol kinase, EC 2.7.1.107
   1,2-Diisotetradecanoyl-sn-glycerol + ATP => ADP + H+ + 1,2-diisotetradecanoyl-sn-glycerol 3-phosphate (12-methyl-tridecanoyl, iso-C14)  (cytoplasm)
   Genes: LREU23DRAFT_RS07675 or WP_003666802.1 or WP_035170417.1 or WP_003666061.1
   MetaNetX MNXR28712

126. Lysolecithin 2,3-acylmutase
   2-Acyl-Sn-Glycero-3-Phosphocholine <=> lysophosphatidylcholine  (cytoplasm)
   Genes: LREU23DRAFT_RS09700 or LREU23DRAFT_RS09510 or WP_003666465.1

127. Lysophospholipase L1 (2-acylglycerophosphoethanolamine, n-C12:0), EC 3.1.1.5
   1-Acyl-sn-glycero-3-phosphoethanolamine (n-C12:0) + H2O => laurate + sn-Glycero-3-phosphoethanolamine + H+  (cytoplasm)
   Genes: LREU23DRAFT_RS04505
   MetaNetX MNXR94194

128. Glycerophosphodiester phosphodiesterase (Glycerophosphoethanolamine), EC 3.1.4.46
   sn-Glycero-3-phosphoethanolamine + H2O => Ethanolamine + Glycerol 3-phosphate + H+  (cytoplasm)
   Genes: LREU23DRAFT_RS05915 or WP_003665340.1
   MetaNetX MNXR2803

129. Lysophospholipase L1 (2-acylglycerophosphoethanolamine, n-C14:0), EC 3.1.1.5
   1-Acyl-sn-glycero-3-phosphoethanolamine (n-C14:0) + H2O => sn-Glycero-3-phosphoethanolamine + H+ + tetradecanoate (n-C14:0)  (cytoplasm)
   Genes: LREU23DRAFT_RS04505
   MetaNetX MNXR3277

130. Lysophospholipase L1 (2-acylglycerophosphoethanolamine, n-C14:1), EC 3.1.1.5
   1-Acyl-sn-glycero-3-phosphoethanolamine (n-C14:1) + H2O => sn-Glycero-3-phosphoethanolamine + H+ + tetradecenoate (n-C14:1)  (cytoplasm)
   Genes: LREU23DRAFT_RS04505
   MetaNetX MNXR94195

131. Lysophospholipase L1 (2-acylglycerophosphoethanolamine, n-C16:0), EC 3.1.1.5
   1-Acyl-sn-glycero-3-phosphoethanolamine (n-C16:0) + H2O => sn-Glycero-3-phosphoethanolamine + H+ + Hexadecanoate (n-C16:0)  (cytoplasm)
   Genes: LREU23DRAFT_RS04505
   MetaNetX MNXR3279

132. Lysophospholipase L1 (2-acylglycerophosphoethanolamine, n-C16:1), EC 3.1.1.5
   1-Acyl-sn-glycero-3-phosphoethanolamine (n-C16:1) + H2O => sn-Glycero-3-phosphoethanolamine + H+ + Hexadecenoate (n-C16:1)  (cytoplasm)
   Genes: LREU23DRAFT_RS04505
   MetaNetX MNXR94196

133. Lysophospholipase L1 (2-acylglycerophosphoethanolamine, n-C18:0), EC 3.1.1.5
   1-Acyl-sn-glycero-3-phosphoethanolamine (n-C18:0) + H2O => sn-Glycero-3-phosphoethanolamine + H+ + octadecanoate (n-C18:0)  (cytoplasm)
   Genes: LREU23DRAFT_RS04505
   MetaNetX MNXR80382

134. Lysophospholipase L1 (2-acylglycerophosphoethanolamine, n-C18:1), EC 3.1.1.5
   1-Acyl-sn-glycero-3-phosphoethanolamine (n-C18:1) + H2O => sn-Glycero-3-phosphoethanolamine + H+ + octadecenoate (n-C18:1)  (cytoplasm)
   Genes: LREU23DRAFT_RS04505
   MetaNetX MNXR80383

135. Lysophospholipase L1 (2-acylglycerophosphoglycerol, n-C12:0), EC 3.1.1.5
   1-Acyl-sn-glycero-3-phosphoglycerol (n-C12:0) + H2O => laurate + Glycerophosphoglycerol + H+  (cytoplasm)
   Genes: LREU23DRAFT_RS04505
   MetaNetX MNXR94197

136. Glycerophosphodiester phosphodiesterase (Glycerophosphoglycerol), EC 3.1.4.46
   Glycerophosphoglycerol + H2O => Glycerol 3-phosphate + Glycerol + H+  (cytoplasm)
   Genes: LREU23DRAFT_RS05915
   MetaNetX MNXR69183

137. Lysophospholipase L1 (2-acylglycerophosphoglycerol, n-C14:0), EC 3.1.1.5
   1-Acyl-sn-glycero-3-phosphoglycerol (n-C14:0) + H2O => Glycerophosphoglycerol + H+ + tetradecanoate (n-C14:0)  (cytoplasm)
   Genes: LREU23DRAFT_RS04505
   MetaNetX MNXR94198

138. Lysophospholipase L1 (2-acylglycerophosphoglycerol, n-C14:1), EC 3.1.1.5
   1-Acyl-sn-glycero-3-phosphoglycerol (n-C14:1) + H2O => Glycerophosphoglycerol + H+ + tetradecenoate (n-C14:1)  (cytoplasm)
   Genes: LREU23DRAFT_RS04505
   MetaNetX MNXR94199

139. Lysophospholipase L1 (2-acylglycerophosphoglycerol, n-C16:0), EC 3.1.1.5
   1-Acyl-sn-glycero-3-phosphoglycerol (n-C16:0) + H2O => Glycerophosphoglycerol + H+ + Hexadecanoate (n-C16:0)  (cytoplasm)
   Genes: LREU23DRAFT_RS04505
   MetaNetX MNXR94200

140. Lysophospholipase L1 (2-acylglycerophosphoglycerol, n-C16:1), EC 3.1.1.5
   1-Acyl-sn-glycero-3-phosphoglycerol (n-C16:1) + H2O => Glycerophosphoglycerol + H+ + Hexadecenoate (n-C16:1)  (cytoplasm)
   Genes: LREU23DRAFT_RS04505
   MetaNetX MNXR94201

141. Lysophospholipase L1 (2-acylglycerophosphoglycerol, n-C18:0), EC 3.1.1.5
   1-Acyl-sn-glycero-3-phosphoglycerol (n-C18:0) + H2O => Glycerophosphoglycerol + H+ + octadecanoate (n-C18:0)  (cytoplasm)
   Genes: LREU23DRAFT_RS04505
   MetaNetX MNXR94202

142. Lysophospholipase L1 (2-acylglycerophosphoglycerol, n-C18:1), EC 3.1.1.5
   1-Acyl-sn-glycero-3-phosphoglycerol (n-C18:1) + H2O => Glycerophosphoglycerol + H+ + octadecenoate (n-C18:1)  (cytoplasm)
   Genes: LREU23DRAFT_RS04505
   MetaNetX MNXR69346

143. Lysophospholipase L2 (2-acylglycerophosphotidate, n-C12:0), EC 3.1.1.5
   2-dodecanoyl-sn-glycerol 3-phosphate + H2O => laurate + Glycerol 3-phosphate + 2 H+  (cytoplasm)
   Genes: LREU23DRAFT_RS04505
   MetaNetX MNXR69347

144. Lysophospholipase L2 (2-acylglycerophosphotidate, n-C14:0), EC 3.1.1.5
   2-tetradecanoyl-sn-glycerol 3-phosphate + H2O => Glycerol 3-phosphate + 2 H+ + tetradecanoate (n-C14:0)  (cytoplasm)
   Genes: LREU23DRAFT_RS04505
   MetaNetX MNXR69348

145. Lysophospholipase L2 (2-acylglycerophosphotidate, n-C14:1), EC 3.1.1.5
   2-tetradec-7-enoyl-sn-glycerol 3-phosphate + H2O => Glycerol 3-phosphate + 2 H+ + tetradecenoate (n-C14:1)  (cytoplasm)
   Genes: LREU23DRAFT_RS04505
   MetaNetX MNXR69349

146. Lysophospholipase L2 (2-acylglycerophosphotidate, n-C16:0), EC 3.1.1.5
   2-hexadecanoyl-sn-glycerol 3-phosphate + H2O => Glycerol 3-phosphate + 2 H+ + Hexadecanoate (n-C16:0)  (cytoplasm)
   Genes: LREU23DRAFT_RS04505
   MetaNetX MNXR83224

147. Lysophospholipase L2 (2-acylglycerophosphotidate, n-C16:1), EC 3.1.1.5
   2-hexadec-9-enoyl-sn-glycerol 3-phosphate + H2O => Glycerol 3-phosphate + 2 H+ + Hexadecenoate (n-C16:1)  (cytoplasm)
   Genes: LREU23DRAFT_RS04505
   MetaNetX MNXR80385

148. Lysophospholipase L2 (2-acylglycerophosphotidate, n-C18:0), EC 3.1.1.5
   2-octadecanoyl-sn-glycerol 3-phosphate + H2O => Glycerol 3-phosphate + 2 H+ + octadecanoate (n-C18:0)  (cytoplasm)
   Genes: LREU23DRAFT_RS04505
   MetaNetX MNXR83225

149. Lysophospholipase L2 (2-acylglycerophosphotidate, n-C18:1), EC 3.1.1.5
   2-octadec-11-enoyl-sn-glycerol 3-phosphate + H2O => Glycerol 3-phosphate + 2 H+ + octadecenoate (n-C18:1)  (cytoplasm)
   Genes: LREU23DRAFT_RS04505
   MetaNetX MNXR69352

150. Lysophospholipase L2 (2-acylglycerophosphoethanolamine, n-C12:0), EC 3.1.1.5
   2-Acyl-sn-glycero-3-phosphoethanolamine (n-C12:0) + H2O => laurate + sn-Glycero-3-phosphoethanolamine + H+  (cytoplasm)
   Genes: LREU23DRAFT_RS04505
   MetaNetX MNXR94217

151. Lysophospholipase L2 (2-acylglycerophosphoethanolamine, n-C14:0), EC 3.1.1.5
   2-Acyl-sn-glycero-3-phosphoethanolamine (n-C14:0) + H2O => sn-Glycero-3-phosphoethanolamine + H+ + tetradecanoate (n-C14:0)  (cytoplasm)
   Genes: LREU23DRAFT_RS04505
   MetaNetX MNXR3312

152. Lysophospholipase L2 (2-acylglycerophosphoethanolamine, n-C14:1), EC 3.1.1.5
   2-Acyl-sn-glycero-3-phosphoethanolamine (n-C14:1) + H2O => sn-Glycero-3-phosphoethanolamine + H+ + tetradecenoate (n-C14:1)  (cytoplasm)
   Genes: LREU23DRAFT_RS04505
   MetaNetX MNXR94218

153. Lysophospholipase L2 (2-acylglycerophosphoethanolamine, n-C16:0), EC 3.1.1.5
   2-Acyl-sn-glycero-3-phosphoethanolamine (n-C16:0) + H2O => sn-Glycero-3-phosphoethanolamine + H+ + Hexadecanoate (n-C16:0)  (cytoplasm)
   Genes: LREU23DRAFT_RS04505
   MetaNetX MNXR69370

154. Lysophospholipase L2 (2-acylglycerophosphoethanolamine, n-C16:1), EC 3.1.1.5
   2-Acyl-sn-glycero-3-phosphoethanolamine (n-C16:1) + H2O => sn-Glycero-3-phosphoethanolamine + H+ + Hexadecenoate (n-C16:1)  (cytoplasm)
   Genes: LREU23DRAFT_RS04505
   MetaNetX MNXR94219

155. Lysophospholipase L2 (2-acylglycerophosphoethanolamine, n-C18:0), EC 3.1.1.5
   2-Acyl-sn-glycero-3-phosphoethanolamine (n-C18:0) + H2O => sn-Glycero-3-phosphoethanolamine + H+ + octadecanoate (n-C18:0)  (cytoplasm)
   Genes: LREU23DRAFT_RS04505
   MetaNetX MNXR69371

156. Lysophospholipase L2 (2-acylglycerophosphoethanolamine, n-C18:1), EC 3.1.1.5
   2-Acyl-sn-glycero-3-phosphoethanolamine (n-C18:1) + H2O => sn-Glycero-3-phosphoethanolamine + H+ + octadecenoate (n-C18:1)  (cytoplasm)
   Genes: LREU23DRAFT_RS04505
   MetaNetX MNXR94220

157. Lysophospholipase L2 (2-acylglycerophosphoglycerol, n-C12:0), EC 3.1.1.5
   2-Acyl-sn-glycero-3-phosphoglycerol (n-C12:0) + H2O => laurate + Glycerophosphoglycerol + H+  (cytoplasm)
   Genes: LREU23DRAFT_RS04505
   MetaNetX MNXR94221

158. Lysophospholipase L2 (2-acylglycerophosphoglycerol, n-C14:0), EC 3.1.1.5
   2-Acyl-sn-glycero-3-phosphoglycerol (n-C14:0) + H2O => Glycerophosphoglycerol + H+ + tetradecanoate (n-C14:0)  (cytoplasm)
   Genes: LREU23DRAFT_RS04505
   MetaNetX MNXR94222

159. Lysophospholipase L2 (2-acylglycerophosphoglycerol, n-C14:1), EC 3.1.1.5
   2-Acyl-sn-glycero-3-phosphoglycerol (n-C14:1) + H2O => Glycerophosphoglycerol + H+ + tetradecenoate (n-C14:1)  (cytoplasm)
   Genes: LREU23DRAFT_RS04505
   MetaNetX MNXR94223

160. Lysophospholipase L2 (2-acylglycerophosphoglycerol, n-C16:0), EC 3.1.1.5
   2-Acyl-sn-glycero-3-phosphoglycerol (n-C16:0) + H2O => Glycerophosphoglycerol + H+ + Hexadecanoate (n-C16:0)  (cytoplasm)
   Genes: LREU23DRAFT_RS04505
   MetaNetX MNXR94224

161. Lysophospholipase L2 (2-acylglycerophosphoglycerol, n-C16:1), EC 3.1.1.5
   2-Acyl-sn-glycero-3-phosphoglycerol (n-C16:1) + H2O => Glycerophosphoglycerol + H+ + Hexadecenoate (n-C16:1)  (cytoplasm)
   Genes: LREU23DRAFT_RS04505
   MetaNetX MNXR94225

162. Lysophospholipase L2 (2-acylglycerophosphoglycerol, n-C18:0), EC 3.1.1.5
   2-Acyl-sn-glycero-3-phosphoglycerol (n-C18:0) + H2O => Glycerophosphoglycerol + H+ + octadecanoate (n-C18:0)  (cytoplasm)
   Genes: LREU23DRAFT_RS04505
   MetaNetX MNXR94226

163. Lysophospholipase L2 (2-acylglycerophosphoglycerol, n-C18:1), EC 3.1.1.5
   2-Acyl-sn-glycero-3-phosphoglycerol (n-C18:1) + H2O => Glycerophosphoglycerol + H+ + octadecenoate (n-C18:1)  (cytoplasm)
   Genes: LREU23DRAFT_RS04505
   MetaNetX MNXR94227

164. Phosphoethanolamine Cytidyltransferase, EC 2.7.7.14
   CTP + O-phosphonatoethanaminium(1-) + H+ => CDP-ethanolamine(1-) + Diphosphate  (cytoplasm)
   Genes: LREU23DRAFT_RS01750
   Rhea 24595; KEGG R02038; MetaNetX MNXR102498

165. Alkyl Acylglycerol Phosphoethanolamine Transferase
   1-alkyl 2-acylglycerol + CDP-ethanolamine(1-) + H+ => 1-alkyl 2-acylglycerol 3-phosphoethanolamine + CMP + H2O  (cytoplasm)
   Genes: LREU23DRAFT_RS10605 or WP_003666758.1

Subsystem: Glycerophospholipid metabolism